One subsystem of KBase model GCF_000832905.1, a genome-scale metabolic model of Heyndrickxia coagulans DSM 1 = ATCC 7050: 9 reactions and 5 genes.
The model file names no subsystems; reactions are grouped by the subsystem or pathway that their identifiers have in BiGG, VMH, KEGG or MetaCyc, so a group may be only a fragment of its pathway.

1. D-ribulose 5-phosphate formate-lyase (L-3,4-dihydroxybutan-2-one 4-phosphate-forming), EC 4.1.99.12
   D-Ribulose5-phosphate => Formate + H+ + 3-4-dihydroxy-2-butanone4-phosphate  (cytosol)
   Genes: BF29_RS10970

2. 5-amino-6-(D-ribitylamino)uracil butanedionetransferase, EC 2.5.1.78
   4--1-D-Ribitylamino-5-aminouracil + 3-4-dihydroxy-2-butanone4-phosphate <=> 2 H2O + Phosphate + H+ + 6-7-Dimethyl-8--1-D-ribityllumazine  (cytosol)
   Genes: ribH

3. 6,7-Dimethyl-8-(1-D-ribityl)lumazine:6,7-dimethyl-8-(1-D-ribityl)lumazine 2,3-butanediyltransferase, EC 2.5.1.9
   H+ + 2 6-7-Dimethyl-8--1-D-ribityllumazine => Riboflavin + 4--1-D-Ribitylamino-5-aminouracil  (cytosol)
   Genes: BF29_RS10975

4. ATP:riboflavin 5'-phosphotransferase, EC 2.7.1.26
   ATP + Riboflavin <=> ADP + FMN + H+  (cytosol)
   Genes: ribF

5. ATP:FMN adenylyltransferase, EC 2.7.7.2
   ATP + FMN => PPi + FAD  (cytosol)
   Genes: ribF

6. GTP 7,8-8,9-dihydrolase (diphosphate-forming), EC 3.5.4.25
   3 H2O + GTP => PPi + Formate + 3 H+ + 2,5-Diamino-6-(5'-phosphoribosylamino)-4-pyrimidineone  (cytosol)
   Genes: BF29_RS10970

7. 2,5-Diamino-6-hydroxy-4-(5-phosphoribosylamino)-pyrimidine 2-aminohydrolase, EC 3.5.4.26
   H2O + H+ + 2,5-Diamino-6-(5'-phosphoribosylamino)-4-pyrimidineone => NH3 + 5-Amino-6--5-phosphoribosylaminouracil  (cytosol)
   Genes: ribD

8. 5-amino-6-(5-phosphoribitylamino)uracil:NADP+ 1'-oxidoreductase, EC 1.1.1.193
   NADP + 5-Amino-6--5-phosphoribitylaminouracil <=> NADPH + H+ + 5-Amino-6--5-phosphoribosylaminouracil  (cytosol)
   Genes: ribD

9. pyrimidine phosphatase, EC 3.1.3.-, 3.1.3.104
   H2O + 5-Amino-6--5-phosphoribitylaminouracil => Phosphate + 4--1-D-Ribitylamino-5-aminouracil  (cytosol)

Subsystem: Riboflavin metabolism